420404.10 (emmamglass/ProbioticsAndWomensHealth): Fatty acid elongation
Organism: Epilithonimonas hominis
13 reactions and 5 genes.
The model file names no subsystems; reactions are grouped by the subsystem or pathway that their identifiers have in BiGG, VMH, KEGG or MetaCyc, so a group may be only a fragment of its pathway.
The model names genes by KEGG entries, such as este:HNV03_01115. These are probably homologs, not this organism's own genes.

1. 3-ketoacyl-CoA thiolase (rxn19982_c), EC 2.3.1.16
   3-Oxododecanoyl-CoA + CoA ⇌ Decanoyl-CoA + Acetyl-CoA  (cytosol)
   Genes: este:HNV03_01115 or fsn:GS03_00116

2. Acetyl-Coa C-Acyltransferase, Putative / 3-Ketoacyl-Coa Thiolase, Putative (rxn19980_c), EC 2.3.1.16, 2.3.1.9
   Acetyl-CoA + Butyryl-CoA ⇌ 3-Oxohexanoyl-CoA + CoA  (cytosol)
   Genes: este:HNV03_01115 or chrs:EAG08_19775 or fsn:GS03_00116

3. 3-Hydroxyacyl-Coa Dehydrogenase (C6:0) (rxn34734_c), EC 1.1.1.211, 1.1.1.35
   NADH + H+ + 3-Oxohexanoyl-CoA ⇌ (S)-Hydroxyhexanoyl-CoA + NAD  (cytosol)
   Genes: wvi:Weevi_0400

4. 3-ketoacyl-CoA thiolase (rxn19979_c), EC 2.3.1.155, 2.3.1.16
   3-Oxopalmitoyl-CoA + CoA ⇌ Myristoyl-CoA + Acetyl-CoA  (cytosol)
   Genes: este:HNV03_01115 or fsn:GS03_00116

5. Acetyl-Coa C-Acyltransferase, Putative / 3-Ketoacyl-Coa Thiolase, Putative (rxn19989_c), EC 2.3.1.16
   Acetyl-CoA + Hexanoyl-CoA ⇌ 3-Oxooctanoyl-CoA + CoA  (cytosol)
   Genes: este:HNV03_01115 or fsn:GS03_00116

6. 3-Hydroxyacyl-Coa Dehydrogenase (C8:0) (rxn34735_c), EC 1.1.1.211, 1.1.1.35
   NADH + H+ + 3-Oxooctanoyl-CoA ⇌ (S)-Hydroxyoctanoyl-CoA + NAD  (cytosol)
   Genes: wvi:Weevi_0400

7. 3-ketoacyl-CoA thiolase (rxn19986_c), EC 2.3.1.16
   3-Oxotetradecanoyl-CoA + CoA ⇌ Lauroyl-CoA + Acetyl-CoA  (cytosol)
   Genes: este:HNV03_01115 or fsn:GS03_00116

8. 3-ketoacyl-CoA thiolase (rxn19988_c), EC 2.3.1.16
   3-Oxodecanoyl-CoA + CoA ⇌ Octanoyl-CoA + Acetyl-CoA  (cytosol)
   Genes: este:HNV03_01115 or fsn:GS03_00116

9. 3-Hydroxyacyl-Coa Dehydrogenase (C16:0) (rxn34739_c), EC 1.1.1.211, 1.1.1.35
   NADH + H+ + 3-Oxopalmitoyl-CoA ⇌ (S)-3-Hydroxyhexadecanoyl-CoA + NAD  (cytosol)
   Genes: wvi:Weevi_0400

10. 3-Hydroxyacyl-Coa Dehydrogenase (C10:0) (rxn34736_c), EC 1.1.1.211, 1.1.1.35
   NADH + H+ + 3-Oxodecanoyl-CoA ⇌ (S)-Hydroxydecanoyl-CoA + NAD  (cytosol)
   Genes: wvi:Weevi_0400

11. 3-Hydroxyacyl-Coa Dehydrogenase (C12:0) (rxn34737_c), EC 1.1.1.211, 1.1.1.35
   NADH + H+ + 3-Oxododecanoyl-CoA ⇌ (S)-3-Hydroxydodecanoyl-CoA + NAD  (cytosol)
   Genes: wvi:Weevi_0400

12. 3-Hydroxyacyl-Coa Dehydrogenase (C14:0) (rxn34738_c), EC 1.1.1.211, 1.1.1.35
   NADH + H+ + 3-Oxotetradecanoyl-CoA ⇌ (S)-3-Hydroxytetradecanoyl-CoA + NAD  (cytosol)
   Genes: wvi:Weevi_0400

13. Palmitoyl-Coa Deacylase (rxn20503_c), EC 3.1.2.2, 3.1.2.22
   H2O + Palmitoyl-CoA → CoA + H+ + Palmitate  (cytosol)
   Genes: cmp:Cha6605_3522